Nucleotide salvage pathway in Escherichia coli O10K5LH4 str ATCC 23506
Subsystem of AGORA2 Escherichia coli O10K5LH4 str ATCC 23506, a genome-scale metabolic model of Escherichia coli O10K5LH4 str ATCC 23506, version 2.01. It holds 4 reactions and 6 genes.

1. Adenine Phosphoribosyltransferase, EC 2.4.2.7, 2.4.2.8
   Adenine + 5-Phospho-alpha-D-ribose 1-diphosphate -> AMP + Diphosphate  (cytosol)
   Genes: WP_000127356.1 or ECK5_RS21890

2. Guanine Phosphoribosyltransferase, EC 2.4.2.22, 2.4.2.7, 2.4.2.8
   Guanine + 5-Phospho-alpha-D-ribose 1-diphosphate -> GMP + Diphosphate  (cytosol)
   Genes: ECK5_RS07670 or ECK5_RS07815

3. Hypoxanthine Phosphoribosyltransferase (Hypoxanthine), EC 2.4.2.8
   Hypoxanthine + 5-Phospho-alpha-D-ribose 1-diphosphate -> IMP + Diphosphate  (cytosol)
   Genes: ECK5_RS07670

4. uracil phosphoribosyltransferase, EC 2.4.2.9
   5-Phospho-alpha-D-ribose 1-diphosphate + uracil -> Diphosphate + UMP  (cytosol)
   Genes: (ECK5_RS17395 or WP_001295473.1) and unknown gene